Pathway: Protein export - Brucella canis HSK A52141
KEGG pathway bsk03060
Organism: Brucella canis HSK A52141 (Prokaryotes > Bacteria > Alphaproteobacteria > Brucella)
The steps and any description are KEGG's general ones. This genome's genes are matched to them by orthology.
Class: Genetic Information Processing > Folding, sorting and degradation

[Genes]
* BCA52141_I3233: preprotein translocase, SecY subunit [K03076]
* BCA52141_I3184: preprotein translocase, SecE subunit [K03073]
* BCA52141_I3359: preprotein translocase, SecG subunit [K03075]
* BCA52141_I0304: protein-export membrane protein SecD [K12257]
* BCA52141_I3067: bifunctional preprotein translocase subunit SecD/SecF [K12257]
* BCA52141_I0305: preprotein translocase, YajC subunit [K03210]
* BCA52141_II1536: inner membrane protein oxaA [K03217]
* BCA52141_I2092: Preprotein translocase subunit SecA (ATPase, RNA helicase) [K03070; EC 7.4.2.8]
* BCA52141_I1891: protein-export protein secB [K03071]
* BCA52141_I2276: signal recognition particle protein [K03106; EC 3.6.5.4]
* BCA52141_I2109: cell division protein FtsY [K03110]
* BCA52141_I0319: sec-independent protein translocase TatA [K03116]
* BCA52141_I0317: sec-independent translocase [K03117]
* BCA52141_I0315: sec-independent protein translocase [K03118]
* BCA52141_I0664: Bacterial signal peptidase S26A [K03100; EC 3.4.21.89]
* BCA52141_I1451: signal peptidase II [K03101; EC 3.4.23.36]
